Carbapenem biosynthesis - Haloquadratum walsbyi DSM 16790
KEGG pathway hwa00332
Organism: Haloquadratum walsbyi DSM 16790 (Prokaryotes > Archaea > Methanobacteriota > Haloquadratum)
Projected from a reference pathway through KEGG orthologs, so not all of it need apply to this organism.
Class: Metabolism > Biosynthesis of other secondary metabolites

Carbapenems are broad-spectrum beta-lactam antibiotics, which are often considered as the antibiotics of last resort. A naturally occurring carbapenem, thienamycin, was first discovered in Streptomyces cattleya. This diagram shows how a simple carbapenem, carbapenem-3-carboxylate, is synthesized from malonyl-CoA and pyrroline-5-carboxylate. For structurally complex carbapenems, such as thienamycin, olivanic acid, epi-thienamycin and carbapenems of the OA-6129 group, uncertainty remains about the mechanism and timing for the inversion of the C-5 carbapenam bridgehead, the desaturation of the C-2/C-3 bond and the attachment of the C-2 and C-6 side chains.

## Reactions
  L-Glutamate => L-Glutamyl 5-phosphate. ATP + L-Glutamate <=> ADP + L-Glutamyl 5-phosphate (R00239, EC 2.7.2.11). Catalysed by glutamate 5-kinase: proB (HQ_1845A).
  L-Glutamyl 5-phosphate => L-Glutamate 5-semialdehyde. L-Glutamate 5-semialdehyde + Orthophosphate + NADP+ <=> L-Glutamyl 5-phosphate + NADPH + H+ (R03313, EC 1.2.1.41). Catalysed by glutamate-5-semialdehyde dehydrogenase: proA (HQ_1844A).
